Threonine and Lysine Metabolism in an organism or community that the file does not name
Subsystem of ModelinRefCondition_pqh2_p (SystemsBioinformatics/cbmpy), a genome-scale metabolic model of an organism or community that the file does not name. It holds 10 reactions.
The model file names no subsystems; reactions are grouped by the subsystem or pathway that their identifiers have in BiGG, VMH, KEGG or MetaCyc, so a group may be only a fragment of its pathway.

1. homoserine kinase, EC 2.7.1.39
   ATP + L-Homoserine => ADP + H+ + O-Phospho-L-homoserine  (cytosol)

2. threonine synthase, EC 4.2.3.1
   H2O + O-Phospho-L-homoserine => Phosphate + L-Threonine  (cytosol)

3. succinyl-diaminopimelate desuccinylase, EC 3.5.1.18
   H2O + N-Succinyl-LL-2,6-diaminoheptanedioate => LL-2,6-Diaminoheptanedioate + Succinate  (cytosol)

4. diaminopimelate epimerase, EC 5.1.1.7
   LL-2,6-Diaminoheptanedioate <=> meso-2,6-Diaminoheptanedioate  (cytosol)

5. diaminopimelate decarboxylase, EC 4.1.1.20
   H+ + meso-2,6-Diaminoheptanedioate => CO2 + L-Lysine  (cytosol)

6. lysine decarboxylase, EC 4.1.1.18
   H+ + L-Lysine => CO2 + 1,5-Diaminopentane  (cytosol)

7. succinyldiaminopimelate transaminase, EC 2.6.1.17
   2-Oxoglutarate + N-Succinyl-LL-2,6-diaminoheptanedioate <=> L-Glutamate + N-Succinyl-2-L-amino-6-oxoheptanedioate  (cytosol)

8. dihydrodipicolinate synthase
   Pyruvate + L-Aspartate 4-semialdehyde => H+ + 2 H2O + 2,3-Dihydrodipicolinate  (cytosol)

9. dihydrodipicolinate reductase (NADPH), EC 1.3.1.26
   H+ + NADPH + 2,3-Dihydrodipicolinate => NADP+ + 2,3,4,5-Tetrahydrodipicolinate  (cytosol)

10. tetrahydrodipicolinate succinylase, EC 2.3.1.117
   H2O + 2,3,4,5-Tetrahydrodipicolinate + Succinyl-CoA => CoA + N-Succinyl-2-L-amino-6-oxoheptanedioate  (cytosol)